One subsystem of AGORA2 Enterococcus faecium UAA430, a genome-scale metabolic model of Enterococcus faecium UAA430, version 2.01: 7 reactions and 6 genes.

reaction | equation | compartment | EC | gene rule | PMID
DCMP Deaminase | dCMP + H2O + H+ ⇌ dUMP + Ammonium | cytosol | 3.5.4.12 | UIW_RS10705 | -
Deoxycytidine Deaminase | Deoxycytidine + H2O + H+ → Deoxyuridine + Ammonium | cytosol | 3.5.4.5 | UIW_RS03455 | -
NAD dependent dihydoorotic acid dehydrogenase | (S)-dihydroorotate + NAD+ → H+ + NADH + Orotate | cytosol | - | 1158638.3.1396_11.peg or 1158638.3.1397_10.peg | -
DUTP Diphosphatase | dUTP + H2O → dUMP + H+ + Diphosphate | cytosol | 3.6.1.-, 3.6.1.23, 3.6.1.9 | UIW_RS05840 | -
Cytidine Deaminase | Cytidine + H2O + H+ → Ammonium + Uridine | cytosol | 3.5.4.5 | UIW_RS03455 | -
Pyrimidine-Nucleoside Phosphorylase (Uracil) | phosphate + Uridine ⇌ alpha-D-Ribose 1-phosphate + uracil | cytosol | 2.4.2.2, 2.4.2.3 | UIW_RS03445 | -
pyrimidine nucleoside phosphorylase cytosine | cytosine + alpha-D-Ribose 1-phosphate ⇌ Cytidine + phosphate | cytosol | 2.4.2.2 | UIW_RS03445 | -

Genes: UIW_RS03455, UIW_RS10705, 1158638.3.1396_11.peg, 1158638.3.1397_10.peg, UIW_RS05840, UIW_RS03445

Subsystem: Pyrimidine catabolism